One subsystem of SRR9220408.asm1 (Gibbons-Lab/2021_microbiome_course_data), a genome-scale metabolic model of an organism or community that the file does not name: 13 reactions and 17 genes.
The model file names no subsystems; reactions are grouped by the subsystem or pathway that their identifiers have in BiGG, VMH, KEGG or MetaCyc, so a group may be only a fragment of its pathway.

reaction | equation | compartment | EC | gene rule | PMID
FRD | FADH2 + Fumarate => FAD + Succinate | cytosol | 1.3.5.1 | k141_44_28 or (k141_44_27 and k141_44_28) | -
Succinyl-CoA synthetase (ADP-forming) | ATP + CoA + Succinate <=> ADP + Phosphate + Succinyl-CoA | cytosol | 6.2.1.5 | k141_15_28 and k141_15_29 | -
Fumarate reductase | Fumarate + Menaquinol 8 => Menaquinone 8 + Succinate | cytosol | - | k141_1_11 or k141_44_28 or (k141_44_27 and k141_44_28) | -
Fumarate reductase | 2-Demethylmenaquinol 8 + Fumarate => 2-Demethylmenaquinone 8 + Succinate | cytosol | 1.3.99.1 | k141_1_11 or k141_44_28 or (k141_44_27 and k141_44_28) | -
Fumarase | Fumarate + H2O <=> L-Malate | cytosol | 4.2.1.2 | k141_26_87 | -
Malate dehydrogenase | L-Malate + NAD+ <=> H+ + NADH + Oxaloacetate | cytosol | 1.1.1.299, 1.1.1.37 | k141_15_50 or k141_1_88 or k141_23_166 | -
Citrate synthase | Acetyl-CoA + H2O + Oxaloacetate => Citrate + CoA + H+ | cytosol | 2.3.3.1, 2.3.3.16, 2.3.3.3 | k141_61_61 | -
Aconitate hydratase | Citrate <=> Isocitrate | cytosol | 4.2.1.3 | k141_38_23 or k141_9_10 or (k141_38_22 and k141_38_23) | -
Aconitase (half-reaction B, Isocitrate hydro-lyase) | Cis-Aconitate + H2O <=> Isocitrate | cytosol | 4.2.1.3 | k141_38_23 or k141_9_10 | -
Isocitrate dehydrogenase (NADP) | Isocitrate + NADP+ <=> 2-Oxoglutarate + CO2 + NADPH | cytosol | 1.1.1.42 | k141_56_50 or k141_8_29 | -
2-Oxogluterate dehydrogenase | 2-Oxoglutarate + CoA + NAD+ => CO2 + NADH + Succinyl-CoA | cytosol | 1.2.1.52, 1.2.4.2, 1.8.1.4, 2.3.1.61 | k141_52_85 or k141_66_83 | -
Aconitase (half-reaction A, Citrate hydro-lyase) | Citrate <=> Cis-Aconitate + H2O | cytosol | 4.2.1.3 | k141_38_23 or k141_9_10 | -
Succinate dehydrogenase | FADH2 + Fumarate => FAD + Succinate | cytosol | 1.3.5.1 | k141_44_28 or (k141_44_27 and k141_44_28) | -

Genes: k141_38_23, k141_9_10, k141_38_22, k141_52_85, k141_66_83, k141_61_61, k141_44_28, k141_44_27, k141_1_11, k141_26_87, k141_56_50, k141_8_29, k141_15_50, k141_1_88, k141_23_166, k141_15_28, k141_15_29

Subsystem: Citric Acid Cycle